SRR9275498.asm1 (Gibbons-Lab/2021_microbiome_course_data), a genome-scale metabolic model of an organism or community that the file does not name: subsystems with one or two reactions
The model file names no subsystems; reactions are grouped by the subsystem or pathway that their identifiers have in BiGG, VMH, KEGG or MetaCyc, so a group may be only a fragment of its pathway.

Pantothenate and CoA biosynthesis
- 2-Dehydropantoate <=> 3-Methyl-2-oxobutanoate + Formaldehyde in the cytosol. 2-dehydropantoate formaldehyde-lyase (3-methyl-2-oxobutanoate-forming) (EC 2.1.2.11, 4.1.2.12), no gene assigned.

Ubiquinone and other terpenoid-quinone biosynthesis
- 2-Oxoglutarate + H+ + Isochorismate <=> 2-Succinyl-6-hydroxy-2,4-cyclohexadiene-1-carboxylate + CO2 + Pyruvate in the cytosol. 2 succinyl 6 hydroxy 2 4 cyclohexadiene 1 carboxylate synthase (EC 2.2.1.9, 2.5.1.64, 4.1.1.71, 4.1.3.-, 4.2.99.20), no gene assigned.
- All-trans-Heptaprenyl diphosphate + Isopentenyl diphosphate => All-trans-Octaprenyl diphosphate + Diphosphate in the cytosol. R05611, no gene assigned.

Aromatic Compounds Degradation, B Ketoadipate pathway
- 3-Oxoadipate + Succinyl-CoA => 3-Oxoadipyl-CoA + Succinate in the cytosol. 3-oxoadipate CoA-transferase (EC 2.8.3.6), no gene assigned.

Benzoate degradation
- CoA + 3-Oxoadipyl-CoA => Acetyl-CoA + Succinyl-CoA in the cytosol. 3-oxoadipyl-CoA thiolase (EC 2.3.1.16, 2.3.1.174), no gene assigned.

Urea cycle and metabolism of amino groups
- 4-Aminobutanal + H2O + NADP+ <=> 4-Aminobutanoate + 2 H+ + NADPH in the cytosol. 4-Aminobutyraldehyde:NAD+ oxidoreductase (EC 1.2.1.3), encoded by k141_77_149.

Aromatic Acid Breakdown
- 4-Hydroxyphenylacetaldehyde + H2O + NAD+ <=> 4-Hydroxyphenylacetate + 2 H+ + NADH in the cytosol. Aldehyde dehydrogenase  4 hydroxyphenylacetaldehyde  NAD (EC 1.2.1.53), encoded by k141_77_149.

Aminosugars metabolism
- N-Acetyl-D-glucosamine 6-phosphate <=> N-Acetyl-D-glucosamine 1-phosphate in the cytosol. Phosphoacetylglucosamine mutase (EC 5.4.2.3), encoded by k141_42_19.

Alternate Carbon, Butanediol Metabolism
- R Acetoin + CoA + NAD+ => Acetaldehyde + Acetyl-CoA + H+ + NADH in the cytosol. Acetoin dehydrogenase, encoded by k141_50_178.

Pyruvate Met
- Acetyl phosphate + H2O => Acetate + H+ + Phosphate in the cytosol. Acylphosphatase (2) (EC 3.6.1.7), encoded by k141_0_139.

Lysine biosynthesis
- L-Glutamate + N-Acetyl-L-2-amino-6-oxopimelate <=> 2-Oxoglutarate + N6-Acetyl-LL-2,6-diaminoheptanedioate in the cytosol. E N-acetyl-L,L-diaminopimelate aminotransferase (EC 2.6.1.-), encoded by k141_77_87.
- H2O + N6-Acetyl-LL-2,6-diaminoheptanedioate <=> LL-2,6-Diaminoheptanedioate + Acetate in the cytosol. N-acetyl-L,L-diaminopimelate deacetylase (EC 3.5.1.47), encoded by k141_31_10.

aminophosphonate metabolism
- 2-Aminoethylphosphonate + Pyruvate => Phosphonoacetaldehyde + L-Alanine + H+ in the cytosol. 2 aminoethylphosphonate pyruvate transaminase (EC 2.6.1.37), no gene assigned.

Coenzymes and prosthetic groups
- 5-amino-1-(5-phospho-D-ribosyl)imidazole + H2O => 4-Amino-5-hydroxymethyl-2-methylpyrimidine + Glycolaldehyde + 0.5 O2 + Phosphate in the cytosol. 4 amino 5 hydroxymethyl 2 methylpyrimidine synthetase, encoded by k141_73_17.

Amino acid metabolism: Cysteine and Methionine metabolism
- O Acetyl L homoserine + Hydrogen sulfide => Acetate + L-Homocysteine + H+ in the cytosol. O-aceytlhomoserine thiol lyase, encoded by k141_31_32.

IMP Biosynthesis
- 5-amino-1-(5-phospho-D-ribosyl)imidazole + CO2 <=> 5-amino-1-(5-phospho-D-ribosyl)imidazole-4-carboxylate + H+ in the cytosol. Phosphoribosylaminoimidazole carboxylase (EC 4.1.1.21), encoded by k141_77_154 or k141_77_155 or (k141_77_154 and k141_77_155).

Stickland Reaction
- (S)-3-Methyl-2-oxopentanoate + L-Glutamate <=> 2-Oxoglutarate + L-Isoleucine in the cytosol. Branched-chain-amino-acid transaminase, encoded by k141_50_53.
- 2-Oxoglutarate + D-Alanine <=> D-Glutamate + Pyruvate in the cytosol. D-alanine transaminase (EC 2.6.1.21), encoded by k141_0_9.

Glycerolipid metabolism
- D-Glyceraldehyde + H+ + NADPH <=> Glycerol + NADP+ in the cytosol. Alcohol dehydrogenase  glycerol  NADP (EC 1.1.1.2, 1.1.1.21, 1.1.1.372, 1.1.1.72), encoded by k141_0_141 or k141_66_46 or k141_73_257 or k141_73_283 or k141_77_137.
- D-Glyceraldehyde + H2O + NAD+ => (R)-Glycerate + 2 H+ + NADH in the cytosol. D-Glyceraldehyde dehydrogenase (EC 1.2.1.3), encoded by k141_77_149.

Lysine degradation
- H2O + (S)-Methylmalonate semialdehyde + NAD+ <=> 2 H+ + Methylmalonate + NADH in the cytosol. ALDH_1, no gene assigned.
- Glutaryl-CoA mitochondria <=> Crotonoyl-CoA + CO2 + H+ in the cytosol. GCDH, no gene assigned.

Other Amino Acid Metabolism
- Acetamide + H2O => Acetate + Ammonium in the cytosol. Amidase (EC 3.5.1.4), encoded by k141_48_152 or k141_50_185.
- Choline + NAD+ => Betaine aldehyde + H+ + NADH in the cytosol. Choline dehydrogenase (EC 1.1.1.1), encoded by k141_66_46 or k141_73_283.

Ubiquinone Biosynthesis
- 2-Demethylmenaquinone 8 + S-Adenosyl-L-methionine + H+ => S-Adenosyl-L-homocysteine + Menaquinol 8 in the cytosol. S-adenosylmethione:2-demthylmenaquinone methyltransferase (menaquinone 8), no gene assigned.

Phenylalanine, tyrosine and tryptophan biosynthesis
- Chorismate + Ammonium => Anthranilate + H2O + H+ + Pyruvate in the cytosol. Anthranilate synthase 2 (EC 4.1.3.27), encoded by k141_12_29 or k141_74_34 or (k141_12_29 and k141_74_34).

beta-Alanine metabolism
- Beta-Alanine + Pyruvate <=> L-Alanine + Malonate semialdehyde in the cytosol. B alanine pyruvate aminotransferase (EC 2.6.1.18), encoded by k141_38_4.

Cofactor and Prosthetic Group Biosynthesis, Pantothenate and CoA Biosynthesis
- ATP + H+ + Pantetheine 4'-phosphate => Dephospho-CoA + Diphosphate in the cytosol. ATP:pantetheine-4'-phosphate adenylyltransferase (EC 2.7.7.3), encoded by k141_48_34.

Alternate Carbon and Nitrogen source, Dipeptide Metabolism
- Beta Alaninamide + H2O => Beta-Alanine + Ammonium in the cytosol. Beta Alaninamide amidohydrolase, encoded by k141_50_185.

Cell Envelope Biosynthesis, Cellulose Metabolism
- Cellobiose + H2O => 2 D-Glucose in the periplasm. Beta glucosidase  periplasmic, encoded by k141_73_189.

Other function
- Choline + FAD => Betaine aldehyde + FADH2 in the cytosol. Choline dehydrogenase  FAD dependent (EC 1.1.99.1), encoded by k141_73_251.

Carbon metabolism
- Carbon monoxide + 2 Oxidized ferredoxin + H2O <=> CO2 + 2 Reduced ferredoxin + 2 H+ in the cytosol. MNXR26399, no gene assigned.

Alternate Carbon and Nitrogen source, Ectoine Metabolism
- L-2,4-Diaminobutanoate + 2-Oxoglutarate + H+ <=> L-Aspartate 4-semialdehyde + L-Glutamate in the cytosol. DABA aminotransferase, encoded by k141_38_4.

One carbon pool by folate
- 7,8-Dihydrofolate + H+ + NADH => NAD+ + 5,6,7,8-Tetrahydrofolate in the cytosol. Dihydrofolate reductase (NAD+) (EC 1.5.1.3), encoded by k141_73_291.
- S Aminomethyldihydrolipoylprotein CH6NS2X + 5,6,7,8-Tetrahydrofolate => Dihydrolipolprotein H2S2X + 5,10-Methylenetetrahydrofolate + Ammonium in the cytosol. Glycine cleavage complex (EC 2.1.2.10), no gene assigned.

Alternate Carbon, Ascorbate and Aldarate Metabolism
- 2,5-diketo-D-gluconate + H+ + NADPH => 2-Dehydro-D-gluconate + NADP+ in the cytosol. 2 5 diketo D gluconate reductase, encoded by k141_73_257.
- D-Glucuronate + H2O + NAD+ <=> D-Glucarate + 2 H+ + NADH in the cytosol. Glucoronate dehydrogenase, no gene assigned.

Alternate Carbon and Nitrogen source, D Amino acids Metabolism
- L-Methionine <=> D-Methionine in the cytosol. Methionine racemase, no gene assigned.

Pyrimidine catabolism
- 5,6-dihydrouracil + NADP+ <=> H+ + NADPH + Uracil in the cytosol. Dihydrouracil dehydrogenase (NADP) (EC 1.3.1.2), encoded by k141_6_37 or (k141_6_37 and k141_71_3).

Methionine Salvage
- 2,3-diketo-5-methylthio-1-phosphopentane + H2O => 1,2-Dihydroxy-5-(methylthio)pent-1-en-3-one + Phosphate in the cytosol. Enolase-phosphatase E1 (EC 3.1.3.77), no gene assigned.

Membrane bioenergetics
- FMN C17H19N4O9P + H+ + NADPH => Flavin mononucleotide reduced C17H21N4O9P + NADP+ in the cytosol. FMN reductase  NADPH dependent, no gene assigned.

Cholesterol metabolism
- Farnesyl diphosphate + Isopentenyl diphosphate => Geranylgeranyl diphosphate + Diphosphate in the cytosol. Farnesyltranstransferase (EC 2.5.1.29), encoded by k141_0_14 or k141_73_31.
- Acetoacetyl-CoA + Acetyl-CoA + H2O => CoA + H+ + Hydroxymethylglutaryl CoA in the cytosol. Hydroxymethylglutaryl CoA synthase (EC 2.3.3.10), no gene assigned.

Energy Production and Conversion
- Glyceraldehyde 3-phosphate + NAD+ + Phosphate => 3-Phospho-D-glyceroyl phosphate + NADH + H+ in the cytosol. Glyceraldehyde-3-phosphate dehydrogenase, encoded by k141_0_77.

Glucan Metabolism
- Beta-1,3/1,4-glucan (Barley, n=4, Glc beta1->3,4 Glc) + 3 H2O => 4 D-Glucose in the cytosol. Glucan hydrolysis by beta-1,4- and beta-1,3 glucosidase, encoded by k141_73_178 or k141_73_189.
- Beta-1,3/1,4-glucan (Barley, n=6, Glc beta1->3,4 Glc) + 5 H2O => 6 D-Glucose in the cytosol. Glucan hydrolysis by beta-1,4- and beta-1,3 glucosidase, encoded by k141_73_178 or k141_73_189.

Calvin cycle/Pentose phosphate pathway
- (R)-S-Lactoylglutathione <=> Reduced glutathione + Methylglyoxal in the cytosol. Glyoxalase I; Ni-dependent (EC 4.4.1.5), no gene assigned.
- D-Fructose 6-phosphate + Phosphate => Acetyl phosphate + D-Erythrose 4-phosphate + H2O in the cytosol. Phosphoketolase (fructose-6-phosphate utilizing), encoded by k141_31_4.

Glutathione metabolism
- 2 Reduced glutathione + Hydrogen peroxide => Oxidized glutathione + 2 H2O in the cytosol. Glutathione peridoxase (EC 1.11.1.9), encoded by k141_38_12.

Phenylacetyl-CoA pathway
- (3S)-3-Hydroxyadipyl-CoA => Hydrogen + 3-Oxoadipyl-CoA in the cytosol. 3-hydroxyadipyl-CoA dehydrogenase, encoded by k141_73_70.

Sulfite metabolism
- Mercaptopyruvate + Sulfite => Pyruvate + Thiosulfate in the cytosol. 3-Mercaptopyruvate:Cyanide Sulfurtransferase, no gene assigned.

Aromatic Compounds Degradation, Toluene Pathway
- 4-Hydroxy-2-oxohexanoic acid => Propanal + Pyruvate in the cytosol. 4-hydroxy-2-oxopentanoate aldolase(p-xylene) (EC 4.1.2.n4, 4.1.3.39, 4.1.3.43), no gene assigned.

Citrate cycle (TCA cycle)
- Isocitrate + NAD+ <=> 2-Oxoglutarate + CO2 + NADH in the cytosol. Isocitrate dehydrogenase (NAD) (EC 1.1.1.286, 1.1.1.41), encoded by k141_14_21.

Fatty acid elongation
- Acetyl-CoA + 20 H+ + 7 Malonyl CoA + 14 NADPH => 7 CO2 + 8 CoA + 6 H2O + Hexadecanoate (n-C16:0) + 14 NADP+ in the cytosol. B-ketoacyl synthetase (palmitate, n-C16:0) (EC 2.3.1.41, 2.3.1.85), encoded by k141_71_40.

L-alpha-aminoadipic acid (L-AAA) biosynthesis
- 2-Oxoglutarate + L-Lysine <=> L 2 Aminoadipate 6 semialdehyde + L-Glutamate in the cytosol. R00457, no gene assigned.

Laminarine Metabolism
- H2O + Laminaribiose => 2 D-Glucose in the cytosol. Laminaribiase, encoded by k141_73_178 or k141_73_189.

Mannan Metabolism
- H2O + Mannotriose (beta-1,4) => D-Mannose + Mannobiose (beta-1,4) in the cytosol. Mannase, no gene assigned.
- H2O + Mannobiose (beta-1,4) => 2 D-Mannose in the cytosol. Mannase, no gene assigned.

Terpenoid backbone biosynthesis
- 2-C-methyl-D-erythritol 2,4-cyclodiphosphate + Reduced ferredoxin + H+ <=> Oxidized ferredoxin + 1-hydroxy-2-methyl-2-(E)-butenyl 4-diphosphate + H2O in the cytosol. MECDPDH4E, encoded by k141_73_34.
- 2-C-methyl-D-erythritol 2,4-cyclodiphosphate + NADPH => 1-hydroxy-2-methyl-2-(E)-butenyl 4-diphosphate + H2O + NADP+ in the cytosol. 2C-methyl-D-erythritol 2,4 cyclodiphosphate dehydratase, encoded by k141_73_34.

Inositol phosphate metabolism
- D-Glucose 6-phosphate <=> 1D-myo-Inositol 3-phosphate in the cytosol. 1D-myo-inositol-3-phosphate lyase (isomerizing) (EC 5.5.1.4), no gene assigned.
- H2O + 1D-myo-Inositol 3-phosphate => Myo-Inositol + Phosphate in the cytosol. 1D-myo-Inositol 3-phosphate phosphohydrolase (EC 3.1.3.25), encoded by k141_73_148.

Propanoate metabolism
- CoA + (S)-Methylmalonate semialdehyde + NAD+ => CO2 + NADH + Propanoyl-CoA in the cytosol. (S)-Methylmalonate semialdehyde:NAD+ oxidoreductase (CoA-propanoylating) (EC 1.2.1.27), no gene assigned.
- ATP + Bicarbonate + Propanoyl-CoA => ADP + H+ + (S)-Methylmalonyl-CoA + Phosphate in the cytosol. Propionyl-CoA carboxylase (EC 6.4.1.3), encoded by k141_69_7 or (k141_69_7 and k141_69_8).

Mannitol Metabolism
- D-Mannitol + NAD+ => D-Fructose + H+ + NADH in the cytosol. Mannitol dehydrogenase (fructose) (EC 1.1.1.11, 1.1.1.67), encoded by k141_66_38.
- D-Mannitol + NAD+ <=> H+ + D-Mannose + NADH in the cytosol. Mannitol dehydrogenase (EC 1.1.1.255), encoded by k141_66_38.

Channel-type facilitator
- Nitrite [cytosol] <=> Nitrite [extracellular space]. Nitrite transport, extracellular, no gene assigned.
- Zinc [extracellular space] => Zinc [cytosol]. Cation Diffusion Facilitator (Cdf) Tcdb:2.A.4.2.3, encoded by k141_74_61.

Other
- H+ + Ammonia <=> Ammonium in the cytosol. Ammomnium proton dissociation, spontaneous (no gene).

NO3 transport
- Nitrate [extracellular space] <=> Nitrate [cytosol]. Nitrate transport, extracellular, no gene assigned.

Biomass and maintenance functions
- ATP + H2O => ADP + H+ + Phosphate in the cytosol. Nucleoside-triphosphatase (ATP) (EC 3.6.1.15, 3.6.1.3, 3.6.1.5, 3.6.1.8, 3.6.3.1, 3.6.3.10, 3.6.3.11, 3.6.3.12, 3.6.3.14, 3.6.3.15, 3.6.3.16, 3.6.3.17, 3.6.3.18, 3.6.3.19, 3.6.3.2, 3.6.3.20, 3.6.3.21, 3.6.3.22, 3.6.3.23, 3.6.3.24, 3.6.3.25, 3.6.3.26, 3.6.3.27, 3.6.3.28, 3.6.3.29, 3.6.3.3, 3.6.3.30, 3.6.3.31, 3.6.3.32, 3.6.3.33, 3.6.3.34, 3.6.3.35, 3.6.3.36, 3.6.3.37, 3.6.3.38, 3.6.3.39, 3.6.3.4, 3.6.3.40, 3.6.3.41, 3.6.3.42, 3.6.3.43, 3.6.3.44, 3.6.3.46, 3.6.3.47, 3.6.3.48, 3.6.3.49, 3.6.3.5, 3.6.3.50, 3.6.3.51, 3.6.3.52, 3.6.3.53, 3.6.3.54, 3.6.3.6, 3.6.3.7, 3.6.3.8, 3.6.3.9, 3.6.4.1, 3.6.4.10, 3.6.4.11, 3.6.4.12, 3.6.4.13, 3.6.4.2, 3.6.4.3, 3.6.4.4, 3.6.4.5, 3.6.4.6, 3.6.4.7, 3.6.4.8, 3.6.4.9), encoded by k141_71_33.
- ATP + H2O => ADP + H+ + Phosphate in the cytosol. ATP maintenance requirement (EC 3.6.1.15, 3.6.1.3, 3.6.1.5), no gene assigned.

Nitrite metabolism
- Nitrate + Reduced thioredoxin => H2O + Nitrite + Oxidized thioredoxin in the cytosol. NTRARz, encoded by k141_38_12.

ORN transport
- ATP [cytosol] + H2O [cytosol] + Ornithine [extracellular space] => ADP [cytosol] + H+ [cytosol] + Ornithine [cytosol] + Phosphate [cytosol]. Ornithine transport via ABC system (EC 3.6.3.21), encoded by k141_73_53.

TCA cycle
- ATP + Bicarbonate + Pyruvate => ADP + H+ + Oxaloacetate + Phosphate in the cytosol. Pyruvate carboxylase (EC 6.4.1.1), encoded by k141_69_8.
- Dihydrolipoamide + NAD+ => H+ + Lipoamide + NADH in the cytosol. Pyruvate dehydrogenase (dihydrolipoamide dehydrogenase) reversible (EC 1.8.1.4), encoded by k141_66_96 or k141_77_100.

Gluconeogenesis
- H+ + Lipoamide + Pyruvate => S-Acetyldihydrolipoamide + CO2 in the cytosol. Pyruvate dehydrogenase (lipoamide) (EC 1.2.4.1), encoded by k141_66_96.
- S-Acetyldihydrolipoamide + CoA <=> Acetyl-CoA + Dihydrolipoamide in the cytosol. Pyruvate dehydrogenase (dihydrolipoamide) reversible (EC 2.3.1.12, 2.3.1.168), no gene assigned.

Phenylalanine metabolism
- H2O + O2 + Phenethylamine => Hydrogen peroxide + Ammonium + Phenylacetaldehyde in the cytosol. Phenethylamine oxidase (EC 1.4.3.21, 1.4.3.22, 1.4.3.4, 1.4.3.6), no gene assigned.

Aromatic Compounds Degradation, Phenylacetyl CoA Catabolom
- Phenylethyl alcohol + Pyrroloquinoline-quinone + H+ => Phenylacetaldehyde + Reduced pyrroloquinoline-quinone in the periplasm. PhenylethylalcoholPQQ oxidoreductase, no gene assigned.

Pyruvate metabolism/TCA Reactions
- Bicarbonate + Phosphoenolpyruvate => Oxaloacetate + Phosphate in the cytosol. Phosphoenolpyruvate carboxylase, encoded by k141_12_43.

Phosphonate and phosphate metabolism
- Phosphonoacetaldehyde + H2O + H+ + NAD+ => NADH + Phosphonoacetate in the cytosol. PHHL2, encoded by k141_77_149.
- H2O + Phosphonoacetate <=> Acetate + 3 H+ + Phosphate in the cytosol. PHHL, no gene assigned.

Inorganic polyphosphates metabolism
- 47 GDP + Polyphosphate 50 => 47 GTP + Inorganic triphosphate in the cytosol. Polyphosphate utilization  GDP dependent, encoded by k141_49_28.
- 47 ATP + Inorganic triphosphate <=> 47 ADP + Polyphosphate 50 in the cytosol. Polyphosphate kinase  PolyP synthesis, encoded by k141_49_28.

Translation
- Alpha-D-Ribose 5-phosphate + Uracil => H2O + Pseudouridine 5 phosphate in the cytosol. Pseudouridylate synthase, encoded by k141_42_6 or k141_73_8.

Raffinose Metabolism
- H2O + Raffinose => D-Fructose + Melibiose in the cytosol. Raffinose hydrolyzing enzyme (EC 3.2.1.26), encoded by k141_73_27.

Alternate Carbon source
- H2O + Raffinose => D-Fructose + Melibiose in the periplasm. Raffinose hydrolase (EC 3.2.1.26), encoded by k141_73_27.

Oxidoreduction of electron transfer metabolites
- H+ + NADPH + Succinyl-CoA <=> CoA + NADP+ + Succinic semialdehyde in the cytosol. Succinyl-coA reductase (NADPH) (EC 1.2.1.76), encoded by k141_66_46.

Thiamin Biosynthesis
- L-Cysteine + 1-deoxy-D-xylulose + L-Tyrosine => 4-Hydroxy-benzyl alcohol + 4-Methyl-5-(2-hydroxyethyl)-thiazole + CO2 + H2O + 2 H+ + Ammonium + Pyruvate in the cytosol. THZSN, encoded by k141_77_80.

Aminosugar metabolism
- H2O + UDP-N-acetyl-D-glucosamine <=> N-Acetyl-D-mannosamine + H+ + UDP in the cytosol. UDP-N-acetyl-D-glucosamine 2-epimerase (Hydrolysis) (EC 3.2.1.183, 5.1.3.14, 5.1.3.7), encoded by k141_24_3 or k141_73_237.
- UDP-N-acetyl-D-glucosamine <=> UDP-N-acetyl-D-galactosamine in the cytosol. UDP-N-acetylglucosamine 4-epimerase (EC 5.1.3.2, 5.1.3.7), encoded by k141_24_3 or k141_28_14.

Peptidoglycan Metabolism
- Undecaprenyl-diphospho-N-acetylmuramoyl-L-alanyl-gamma-D-glutamyl-L-lysyl-D-alanyl-D-alanine + UDP-N-acetyl-D-glucosamine => H+ + Undecaprenyl-diphospho-N-acetylmuramoyl-(N-acetylglucosamine)-L-alanyl-gamma-D-glutamyl-L-lysyl-D-alanyl-D-alanine + UDP in the cytosol. UDP-N-acetylglucosamine-N-acetylmuramyl-(pentapeptide)pyrophosphoryl-undecaprenol N-acetylglucosamine transferase (EC 2.4.1.227), encoded by k141_0_109.